One subsystem of AGORA2 Blautia torques ERR1204037, a genome-scale metabolic model of Blautia torques ERR1204037, version 2.01: 4 reactions and 5 genes.

- proton + Oxaloacetate => Carbon dioxide + Pyruvate in the cytosol. Oxaloacetate Decarboxylase (EC 1.1.1.38, 1.1.1.40, 4.1.1.-, 4.1.1.3), encoded by ERR1204037.contigs.RAST.CDS.26 or ERR1204037.contigs.RAST.CDS.25.
- ATP + D-glycerate => 3-Phospho-D-glycerate + ADP + proton in the cytosol. ATP:(R)-Glycerate 3-Phosphotransferase Ec:2.7.1.31, encoded by ERR1204037.contigs.RAST.CDS.1287 or ERR1204037.contigs.RAST.CDS.2101.
- Isocitrate + Nicotinamide adenine dinucleotide phosphate <=> oxalatosuccinate(3-) + proton + Nicotinamide adenine dinucleotide phosphate - reduced in the cytosol. Isocitrate:NADP+ Oxidoreductase (Decarboxylating) Ec:1.1.1.42, encoded by ERR1204037.contigs.RAST.CDS.37.
- oxalatosuccinate(3-) + proton => 2-Oxoglutarate + Carbon dioxide in the cytosol. Oxalosuccinate:NADP+ Oxidoreductase (Decarboxylating) Ec:1.1.1.42, encoded by ERR1204037.contigs.RAST.CDS.37.

Subsystem: Unassigned